A KEGG organism pathway
Organism: Shewanella baltica OS155 (Prokaryotes > Bacteria > other Gammaproteobacteria > Shewanella) (part 2 of 2)
Derived from the reference map by orthology, which does not show that the pathway is active here.

## Reaction sequence 11
2. D-4'-Phosphopantothenate => (R)-4'-Phosphopantothenoyl-L-cysteine. CTP + D-4'-Phosphopantothenate + L-Cysteine <=> CMP + Diphosphate + (R)-4'-Phosphopantothenoyl-L-cysteine (R04231, EC 6.3.2.5). Catalysed by phosphopantothenoylcysteine decarboxylase / phosphopantothenate---cysteine ligase: Sbal_0376.
3. (R)-4'-Phosphopantothenoyl-L-cysteine => Pantetheine 4'-phosphate. (R)-4'-Phosphopantothenoyl-L-cysteine <=> Pantetheine 4'-phosphate + CO2 (R03269, EC 4.1.1.36). Catalysed by phosphopantothenoylcysteine decarboxylase / phosphopantothenate---cysteine ligase: Sbal_0376.
4. Pantetheine 4'-phosphate => Dephospho-CoA. ATP + Pantetheine 4'-phosphate <=> Diphosphate + Dephospho-CoA (R03035, EC 2.7.7.3). Catalysed by pantetheine-phosphate adenylyltransferase: Sbal_0068.
5. Dephospho-CoA => CoA. ATP + Dephospho-CoA <=> ADP + CoA (R00130, EC 2.7.1.24). Catalysed by dephospho-CoA kinase: Sbal_3922.

## Reaction sequence 12
1. Pimeloyl-[acyl-carrier protein] => 8-Amino-7-oxononanoate. Pimeloyl-[acyl-carrier protein] + L-Alanine <=> 8-Amino-7-oxononanoate + Acyl-carrier protein + CO2 (R10124, EC 2.3.1.47). Catalysed by 8-amino-7-oxononanoate synthase: Sbal_1759.
2. New starting compound: Pimeloyl-CoA => 8-Amino-7-oxononanoate. Pimeloyl-CoA + L-Alanine <=> 8-Amino-7-oxononanoate + CoA + CO2 (R03210, EC 2.3.1.47). Catalysed by 8-amino-7-oxononanoate synthase: Sbal_1759.
3. 8-Amino-7-oxononanoate => 7,8-Diaminononanoate. S-Adenosyl-L-methionine + 8-Amino-7-oxononanoate <=> S-Adenosyl-4-methylthio-2-oxobutanoate + 7,8-Diaminononanoate (R03231, EC 2.6.1.62). Catalysed by adenosylmethionine---8-amino-7-oxononanoate aminotransferase: Sbal_1757.
4. 7,8-Diaminononanoate => Dethiobiotin. ATP + 7,8-Diaminononanoate + CO2 <=> ADP + Orthophosphate + Dethiobiotin (R03182, EC 6.3.3.3). Catalysed by dethiobiotin synthetase: Sbal_1761.
5. Dethiobiotin => Biotin. Dethiobiotin + Sulfur donor + 2 S-Adenosyl-L-methionine + 2 e- + 2 H+ <=> Biotin + 2 L-Methionine + 2 5'-Deoxyadenosine (R01078, EC 2.8.1.6). Catalysed by biotin synthase: Sbal_1758.

## Reaction sequence 13
1. GTP => (8S)-3',8-Cyclo-7,8-dihydroguanosine 5'-triphosphate. GTP + S-Adenosyl-L-methionine + Reduced acceptor <=> (8S)-3',8-Cyclo-7,8-dihydroguanosine 5'-triphosphate + 5'-Deoxyadenosine + L-Methionine + Acceptor (R09394, EC 4.1.99.22). Catalysed by GTP 3',8-cyclase: Sbal_0077, Sbal_0284.
2. (8S)-3',8-Cyclo-7,8-dihydroguanosine 5'-triphosphate => Precursor Z. (8S)-3',8-Cyclo-7,8-dihydroguanosine 5'-triphosphate + H2O <=> Precursor Z + Diphosphate (R11372, EC 4.6.1.17). Catalysed by cyclic pyranopterin monophosphate synthase: Sbal_0285.
3. Precursor Z => Molybdopterin. Precursor Z + 2 Thiocarboxy-[sulfur-carrier protein] <=> Molybdopterin + 2 Sulfur-carrier protein (R09395, EC 2.8.1.12). Catalysed by molybdopterin synthase catalytic subunit: Sbal_0287.
4. Molybdopterin => Adenylated molybdopterin. ATP + Molybdopterin <=> Diphosphate + Adenylated molybdopterin (R09726, EC 2.7.7.75). Catalysed by molybdopterin adenylyltransferase: Sbal_4284.
5. Adenylated molybdopterin => Molybdoenzyme molybdenum cofactor. Adenylated molybdopterin + Molybdate <=> Molybdoenzyme molybdenum cofactor + AMP + H2O (R09735, EC 2.10.1.1). Catalysed by molybdopterin molybdotransferase: Sbal_0078, Sbal_4223.

## Reaction sequence 14
1. IMP => N6-(1,2-Dicarboxyethyl)-AMP. GTP + IMP + L-Aspartate <=> GDP + Orthophosphate + N6-(1,2-Dicarboxyethyl)-AMP (R01135, EC 6.3.4.4). Catalysed by adenylosuccinate synthase: Sbal_3193, Sbal_3649.
2. N6-(1,2-Dicarboxyethyl)-AMP => AMP. N6-(1,2-Dicarboxyethyl)-AMP <=> Fumarate + AMP (R01083, EC 4.3.2.2). Catalysed by adenylosuccinate lyase: Sbal_2480.
3. AMP => ADP. ATP + AMP <=> 2 ADP (R00127, EC 2.7.4.3). Catalysed by adenylate kinase: Sbal_2546.
4. ADP => ATP. ATP + NDP <=> ADP + Nucleoside triphosphate (R00331, EC 2.7.4.6). Catalysed by nucleoside-diphosphate kinase: Sbal_2389.

## Reaction sequence 15
1. Tetrahydrofolate => 5,10-Methylenetetrahydrofolate. 5,10-Methylenetetrahydrofolate + Glycine + H2O <=> Tetrahydrofolate + L-Serine (R00945, EC 2.1.2.1). Catalysed by glycine hydroxymethyltransferase: Sbal_3162.
2. 5,10-Methylenetetrahydrofolate <=> 5,10-Methenyltetrahydrofolate. 5,10-Methylenetetrahydrofolate + NADP+ <=> 5,10-Methenyltetrahydrofolate + NADPH (R01220, EC 1.5.1.5). Catalysed by methylenetetrahydrofolate dehydrogenase (NADP+) / methenyltetrahydrofolate cyclohydrolase: Sbal_1602.
3. 5,10-Methenyltetrahydrofolate <=> 10-Formyltetrahydrofolate. 5,10-Methenyltetrahydrofolate + H2O <=> 10-Formyltetrahydrofolate + H+ (R01655, EC 3.5.4.9). Catalysed by methylenetetrahydrofolate dehydrogenase (NADP+) / methenyltetrahydrofolate cyclohydrolase: Sbal_1602.
4. 10-Formyltetrahydrofolate => Tetrahydrofolate. Tetrahydrofolate + Formate + ATP <=> ADP + Orthophosphate + 10-Formyltetrahydrofolate (R00943, EC 6.3.4.3). Catalysed by formate--tetrahydrofolate ligase: Sbal_0520.

## Reaction sequence 16
1. Octanoyl-[acp] => [Lipoyl-carrier protein E2]-N6-octanoyl-L-lysine. Octanoyl-[acp] + Lipoyl-carrier protein E2 <=> [Lipoyl-carrier protein E2]-N6-octanoyl-L-lysine + Acyl-carrier protein (R12427, EC 2.3.1.181). Catalysed by lipoyl(octanoyl) transferase: Sbal_3281.
2. [Lipoyl-carrier protein E2]-N6-octanoyl-L-lysine => Enzyme N6-(dihydrolipoyl)lysine. [Lipoyl-carrier protein E2]-N6-octanoyl-L-lysine + [Fe-S] cluster scaffold protein carrying a [4Fe-4S]2+ cluster + 2 S-Adenosyl-L-methionine + 2 Reduced [2Fe-2S] ferredoxin + 8 H+ <=> Enzyme N6-(dihydrolipoyl)lysine + [Fe-S] cluster scaffold protein + 2 Hydrogen sulfide + 4 Fe2+ + 2 L-Methionine + 2 5'-Deoxyadenosine + 2 Oxidized [2Fe-2S] ferredoxin (R12423, EC 2.8.1.8). Catalysed by lipoyl synthase: Sbal_3282.
3. From the substrate of step 1: Octanoyl-[acp] => [Glycine cleavage system H]-N6-octanoyl-L-lysine. Octanoyl-[acp] + Glycine cleavage system H <=> [Glycine cleavage system H]-N6-octanoyl-L-lysine + Acyl-carrier protein (R12428, EC 2.3.1.181). Catalysed by lipoyl(octanoyl) transferase: Sbal_3281.
4. [Glycine cleavage system H]-N6-octanoyl-L-lysine => Dihydrolipoylprotein. [Glycine cleavage system H]-N6-octanoyl-L-lysine + [Fe-S] cluster scaffold protein carrying a [4Fe-4S]2+ cluster + 2 S-Adenosyl-L-methionine + 2 Reduced [2Fe-2S] ferredoxin + 8 H+ <=> Dihydrolipoylprotein + [Fe-S] cluster scaffold protein + 2 Hydrogen sulfide + 4 Fe2+ + 2 L-Methionine + 2 5'-Deoxyadenosine + 2 Oxidized [2Fe-2S] ferredoxin (R12424, EC 2.8.1.8). Catalysed by lipoyl synthase: Sbal_3282.

## Reaction sequence 17
1. L-Glutamate => gamma-L-Glutamyl-L-cysteine. ATP + L-Glutamate + L-Cysteine <=> ADP + Orthophosphate + gamma-L-Glutamyl-L-cysteine (R00894, EC 6.3.2.2). Catalysed by glutamate---cysteine ligase: Sbal_1031.
2. gamma-L-Glutamyl-L-cysteine => Glutathione. ATP + gamma-L-Glutamyl-L-cysteine + Glycine <=> ADP + Orthophosphate + Glutathione (R00497, EC 6.3.2.3). Catalysed by glutathione synthase: Sbal_3527.

## Reaction sequence 18 (genes listed for only part of it)
1. Cob(II)yrinate a,c diamide => Adenosyl cobyrinate a,c diamide. 2 ATP + 2 Cob(II)yrinate a,c diamide + [Reduced NADPH---hemoprotein reductase] <=> 2 Triphosphate + 2 Adenosyl cobyrinate a,c diamide + [Oxidized NADPH---hemoprotein reductase] (R12184, EC 2.5.1.17). Catalysed by cob(I)alamin adenosyltransferase: Sbal_3360.
2. Adenosyl cobyrinate a,c diamide => Adenosyl cobyrinate hexaamide. Adenosyl cobyrinate a,c diamide + 4 L-Glutamine + 4 ATP + 4 H2O <=> Adenosyl cobyrinate hexaamide + 4 L-Glutamate + 4 Orthophosphate + 4 ADP (R05225, EC 6.3.5.10). Catalysed by adenosylcobyric acid synthase: Sbal_3361.
3. Adenosyl cobyrinate hexaamide => Adenosyl cobinamide. Reaction R07302. No gene is listed for this step.
4. Adenosyl cobinamide => Adenosyl cobinamide phosphate. Adenosyl cobinamide + ATP <=> Adenosyl cobinamide phosphate + ADP (R05221, EC 2.7.1.156). Catalysed by adenosylcobinamide kinase / adenosylcobinamide-phosphate guanylyltransferase: Sbal_3362. Alternatively: Adenosyl cobinamide + GTP <=> Adenosyl cobinamide phosphate + GDP (R06558, EC 2.7.1.156). Catalysed by adenosylcobinamide kinase / adenosylcobinamide-phosphate guanylyltransferase: Sbal_3362.
5. Adenosyl cobinamide phosphate => Adenosine-GDP-cobinamide. Adenosyl cobinamide phosphate + GTP <=> Adenosine-GDP-cobinamide + Diphosphate (R05222, EC 2.7.7.62). Catalysed by adenosylcobinamide kinase / adenosylcobinamide-phosphate guanylyltransferase: Sbal_3362.
6. New starting compound: Dimethylbenzimidazole => N1-(5-Phospho-alpha-D-ribosyl)-5,6-dimethylbenzimidazole. Nicotinate D-ribonucleotide + Dimethylbenzimidazole <=> Nicotinate + N1-(5-Phospho-alpha-D-ribosyl)-5,6-dimethylbenzimidazole + H+ (R04148, EC 2.4.2.21). Catalysed by nicotinate-nucleotide--dimethylbenzimidazole phosphoribosyltransferase: Sbal_3364.
7. N1-(5-Phospho-alpha-D-ribosyl)-5,6-dimethylbenzimidazole => alpha-Ribazole. N1-(5-Phospho-alpha-D-ribosyl)-5,6-dimethylbenzimidazole + H2O <=> alpha-Ribazole + Orthophosphate (R04594, EC 3.1.3.73). Catalysed by alpha-ribazole phosphatase: Sbal_3367.
8. Adenosine-GDP-cobinamide + alpha-Ribazole => Cobamide coenzyme. Cobamide coenzyme + GMP <=> Adenosine-GDP-cobinamide + alpha-Ribazole (R05223, EC 2.7.8.26). Catalysed by adenosylcobinamide-GDP ribazoletransferase: Sbal_3363.

## Reaction sequence 19 (genes listed for only part of it)
1. Malonyl-[acyl-carrier protein] => Malonyl-[acp] methyl ester. S-Adenosyl-L-methionine + Malonyl-[acyl-carrier protein] <=> S-Adenosyl-L-homocysteine + Malonyl-[acp] methyl ester (R09543, EC 2.1.1.197). Catalysed by malonyl-CoA O-methyltransferase: Sbal_1760.
2. Malonyl-[acp] methyl ester => 3-Ketoglutaryl-[acp] methyl ester. Malonyl-[acp] methyl ester + Malonyl-[acyl-carrier protein] <=> 3-Ketoglutaryl-[acp] methyl ester + CO2 + Acyl-carrier protein (R10115, EC 2.3.1.179, 2.3.1.41). Catalysed by 3-oxoacyl-[acyl-carrier-protein] synthase I: Sbal_0330, Sbal_2746; 3-oxoacyl-[acyl-carrier-protein] synthase II: Sbal_0327, Sbal_1721.
3. 3-Ketoglutaryl-[acp] methyl ester => 3-Hydroxyglutaryl-[acp] methyl ester. 3-Ketoglutaryl-[acp] methyl ester + NADPH + H+ <=> 3-Hydroxyglutaryl-[acp] methyl ester + NADP+ (R10116, EC 1.1.1.100). Catalysed by 3-oxoacyl-[acyl-carrier protein] reductase: Sbal_0328, Sbal_1501, Sbal_1719, Sbal_2960.
4. 3-Hydroxyglutaryl-[acp] methyl ester => Enoylglutaryl-[acp] methyl ester. 3-Hydroxyglutaryl-[acp] methyl ester <=> Enoylglutaryl-[acp] methyl ester + H2O (R10117, EC 4.2.1.59). Catalysed by 3-hydroxyacyl-[acyl-carrier-protein] dehydratase: Sbal_1461.
5. Enoylglutaryl-[acp] methyl ester => Glutaryl-[acp] methyl ester. Reaction R10118. No gene is listed for this step.
6. Glutaryl-[acp] methyl ester => 3-Ketopimeloyl-[acp] methyl ester. Glutaryl-[acp] methyl ester + Malonyl-[acyl-carrier protein] <=> 3-Ketopimeloyl-[acp] methyl ester + CO2 + Acyl-carrier protein (R10119, EC 2.3.1.179, 2.3.1.41). Catalysed by 3-oxoacyl-[acyl-carrier-protein] synthase I: Sbal_0330, Sbal_2746; 3-oxoacyl-[acyl-carrier-protein] synthase II: Sbal_0327, Sbal_1721.
7. 3-Ketopimeloyl-[acp] methyl ester => 3-Hydroxypimeloyl-[acp] methyl ester. 3-Ketopimeloyl-[acp] methyl ester + NADPH + H+ <=> 3-Hydroxypimeloyl-[acp] methyl ester + NADP+ (R10120, EC 1.1.1.100). Catalysed by 3-oxoacyl-[acyl-carrier protein] reductase: Sbal_0328, Sbal_1501, Sbal_1719, Sbal_2960.
8. 3-Hydroxypimeloyl-[acp] methyl ester => Enoylpimeloyl-[acp] methyl ester. 3-Hydroxypimeloyl-[acp] methyl ester <=> Enoylpimeloyl-[acp] methyl ester + H2O (R10121, EC 4.2.1.59). Catalysed by 3-hydroxyacyl-[acyl-carrier-protein] dehydratase: Sbal_1461.
9. Enoylpimeloyl-[acp] methyl ester => Pimeloyl-[acyl-carrier protein] methyl ester. Reaction R10122. No gene is listed for this step.
10. Pimeloyl-[acyl-carrier protein] methyl ester => Pimeloyl-[acyl-carrier protein]. Pimeloyl-[acyl-carrier protein] methyl ester + H2O <=> Pimeloyl-[acyl-carrier protein] + Methanol (R09725, EC 3.1.1.85). Catalysed by pimeloyl-[acyl-carrier protein] methyl ester esterase: Sbal_0140.

## Reaction sequence 20 (genes listed for only part of it)
1. L-Glutamyl-tRNA(Glu) => (S)-4-Amino-5-oxopentanoate. Reaction R04109 (Sbal_0695), as in step 2 of reaction sequence 1.
2. (S)-4-Amino-5-oxopentanoate => 5-Aminolevulinate. Reaction R02272 (Sbal_1159), as in step 3 of reaction sequence 1.
3. 5-Aminolevulinate => Porphobilinogen. Reaction R00036 (Sbal_1858, Sbal_3904), as in step 4 of reaction sequence 1.
4. Porphobilinogen => Hydroxymethylbilane. Reaction R00084 (Sbal_4000), as in step 5 of reaction sequence 1.
5. Hydroxymethylbilane => Uroporphyrinogen III. Reaction R03165 (Sbal_4001), as in step 6 of reaction sequence 1.
6. Uroporphyrinogen III => Precorrin 2. 2 S-Adenosyl-L-methionine + Uroporphyrinogen III <=> 2 S-Adenosyl-L-homocysteine + Precorrin 2 (R03194, EC 2.1.1.107). Catalysed by uroporphyrin-III C-methyltransferase: Sbal_3409; uroporphyrin-III C-methyltransferase: Sbal_4002.
7. Precorrin 2 => Sirohydrochlorin. Precorrin 2 + NAD+ <=> Sirohydrochlorin + NADH + H+ (R03947, EC 1.3.1.76). Catalysed by precorrin-2 dehydrogenase: Sbal_2781.
8. Sirohydrochlorin => Siroheme. Reaction R02864. No gene is listed for this step.

## Reaction sequence 21
1. L-Glutamine => Carbamoyl phosphate. 2 ATP + L-Glutamine + HCO3- + H2O <=> 2 ADP + Orthophosphate + L-Glutamate + Carbamoyl phosphate (R00575, EC 6.3.5.5). Catalysed by carbamoyl-phosphate synthase large subunit: Sbal_3304; carbamoyl-phosphate synthase small subunit: Sbal_3305.
2. Carbamoyl phosphate => N-Carbamoyl-L-aspartate. Carbamoyl phosphate + L-Aspartate <=> Orthophosphate + N-Carbamoyl-L-aspartate (R01397, EC 2.1.3.2). Catalysed by aspartate carbamoyltransferase catalytic subunit: Sbal_1160.
3. N-Carbamoyl-L-aspartate => (S)-Dihydroorotate. (S)-Dihydroorotate + H2O <=> N-Carbamoyl-L-aspartate (R01993, EC 3.5.2.3). Catalysed by dihydroorotase: Sbal_3344.
4. (S)-Dihydroorotate => Orotate. (S)-Dihydroorotate + Quinone <=> Orotate + Hydroquinone (R01868, EC 1.3.5.2). Catalysed by dihydroorotate dehydrogenase: Sbal_2439.
5. Orotate + 5-Phospho-alpha-D-ribose 1-diphosphate => Orotidine 5'-phosphate. Orotidine 5'-phosphate + Diphosphate <=> Orotate + 5-Phospho-alpha-D-ribose 1-diphosphate (R01870, EC 2.4.2.10). Catalysed by orotate phosphoribosyltransferase: Sbal_0371.
6. Orotidine 5'-phosphate => UMP. Orotidine 5'-phosphate <=> UMP + CO2 (R00965, EC 4.1.1.23). Catalysed by orotidine-5'-phosphate decarboxylase: Sbal_2074.

## Reaction sequence 22 (genes listed for only part of it)
1. L-Valine <=> 3-Methyl-2-oxobutanoic acid. L-Valine + 2-Oxoglutarate <=> 3-Methyl-2-oxobutanoic acid + L-Glutamate (R01214, EC 2.6.1.42). Catalysed by branched-chain amino acid aminotransferase: Sbal_4053.
2. 3-Methyl-2-oxobutanoic acid => 2-Dehydropantoate. 5,10-Methylenetetrahydrofolate + 3-Methyl-2-oxobutanoic acid + H2O <=> Tetrahydrofolate + 2-Dehydropantoate (R01226, EC 2.1.2.11). Catalysed by 3-methyl-2-oxobutanoate hydroxymethyltransferase: Sbal_2858, Sbal_3494.
3. 2-Dehydropantoate => (R)-Pantoate. (R)-Pantoate + NADP+ <=> 2-Dehydropantoate + NADPH + H+ (R02472, EC 1.1.1.169). Catalysed by 2-dehydropantoate 2-reductase: Sbal_0708.
4. New starting compound: L-Aspartate => beta-Alanine. Reaction R00489. No gene is listed for this step.
5. (R)-Pantoate + beta-Alanine => Pantothenate. ATP + (R)-Pantoate + beta-Alanine <=> AMP + Diphosphate + Pantothenate (R02473, EC 6.3.2.1). Catalysed by pantoate--beta-alanine ligase: Sbal_3495.

## Further reactions
Coproporphyrin III => Fe-coproporphyrin III. Fe-coproporphyrin III + 2 H+ <=> Coproporphyrin III + Fe2+ (R11329, EC 4.99.1.9). Catalysed by protoporphyrin/coproporphyrin ferrochelatase: Sbal_2545, Sbal_3021.
3-Hydroxy-L-kynurenine => 3-Hydroxyanthranilate. 3-Hydroxy-L-kynurenine + H2O <=> 3-Hydroxyanthranilate + L-Alanine (R02668, EC 3.7.1.3). Catalysed by kynureninase: Sbal_0304.
D-Glucose 1-phosphate => UDP-glucose. UTP + D-Glucose 1-phosphate <=> Diphosphate + UDP-glucose (R00289, EC 2.7.7.9). Catalysed by UTP--glucose-1-phosphate uridylyltransferase: Sbal_1483.
UDP-glucose => UDP-glucuronate. UDP-glucose + H2O + 2 NAD+ <=> UDP-glucuronate + 2 NADH + 2 H+ (R00286, EC 1.1.1.22). Catalysed by UDPglucose 6-dehydrogenase: Sbal_0071.
Thiamin monophosphate => Thiamine. Thiamin monophosphate + H2O <=> Thiamine + Orthophosphate (R02135, EC 3.1.3.1). Catalysed by alkaline phosphatase: Sbal_3529, Sbal_3691, Sbal_3692.
8-Amino-7-(carboxyamino)nonanoate => Dethiobiotin. 8-Amino-7-(carboxyamino)nonanoate + ATP <=> Dethiobiotin + ADP + Orthophosphate (R12934, EC 6.3.3.3). Catalysed by dethiobiotin synthetase: Sbal_1761.
Chorismate => 4-Amino-4-deoxychorismate. Chorismate + L-Glutamine <=> 4-Amino-4-deoxychorismate + L-Glutamate (R01716, EC 2.6.1.85). Catalysed by para-aminobenzoate synthetase component II: Sbal_0567; para-aminobenzoate synthetase component I: Sbal_1917.
4-Amino-4-deoxychorismate => 4-Aminobenzoate. 4-Amino-4-deoxychorismate <=> 4-Aminobenzoate + Pyruvate (R05553, EC 4.1.3.38). Catalysed by 4-amino-4-deoxychorismate lyase: Sbal_2461.
Heme => Heme O. Heme + H2O + trans,trans-Farnesyl diphosphate <=> Heme O + Diphosphate (R07411, EC 2.5.1.141). Catalysed by heme o synthase: Sbal_0147.
Heme O => Heme A. Heme O + H2O + 2 Acceptor <=> Heme A + 2 Reduced acceptor (R07412, EC 1.17.99.9). Catalysed by heme a synthase: Sbal_0148.
GTP => 7,8-Dihydroneopterin 3'-triphosphate. GTP + H2O <=> 7,8-Dihydroneopterin 3'-triphosphate + Formate (R00424, EC 3.5.4.16). Catalysed by GTP cyclohydrolase IA: Sbal_0372.
4-Methyl-5-(2-phosphooxyethyl)thiazole + 4-Amino-5-hydroxymethyl-2-methylpyrimidine diphosphate => Thiamin monophosphate. 4-Amino-5-hydroxymethyl-2-methylpyrimidine diphosphate + 4-Methyl-5-(2-phosphooxyethyl)thiazole <=> Diphosphate + Thiamin monophosphate (R03223, EC 2.5.1.3). Catalysed by hydroxymethylpyrimidine kinase / phosphomethylpyrimidine kinase / thiamine-phosphate diphosphorylase: Sbal_2023.
NAD+ => NADP+. ATP + NAD+ <=> ADP + NADP+ (R00104, EC 2.7.1.23). Catalysed by NAD+ kinase: Sbal_1355.
Dihydrofolate <=> Folate. Dihydrofolate + NAD+ <=> Folate + NADH + H+ (R02235, EC 1.5.1.3). Catalysed by dihydrofolate reductase: Sbal_0972.
Folate => Tetrahydrofolate. Tetrahydrofolate + 2 NAD+ <=> Folate + 2 NADH + 2 H+ (R00937, EC 1.5.1.3). Catalysed by dihydrofolate reductase: Sbal_0972.
Tetrahydrofolate <=> THF-L-glutamate. ATP + Tetrahydrofolate + L-Glutamate <=> ADP + Orthophosphate + THF-L-glutamate (R00942, EC 6.3.2.17). Catalysed by dihydrofolate synthase / folylpolyglutamate synthase: Sbal_2741.
Folate => Tetrahydrofolate. Tetrahydrofolate + 2 NADP+ <=> Folate + 2 NADPH + 2 H+ (R00940, EC 1.5.1.3). Catalysed by dihydrofolate reductase: Sbal_0972.
Dihydrofolate <=> Folate. Dihydrofolate + NADP+ <=> Folate + NADPH + H+ (R02236, EC 1.5.1.3). Catalysed by dihydrofolate reductase: Sbal_0972.
UDP-glucuronate <=> UDP-D-galacturonate (R01385, EC 5.1.3.6). Catalysed by UDP-glucuronate 4-epimerase: Sbal_0070.
4-Amino-5-hydroxymethyl-2-methylpyrimidine => 4-Amino-2-methyl-5-(phosphooxymethyl)pyrimidine. ATP + 4-Amino-5-hydroxymethyl-2-methylpyrimidine <=> ADP + 4-Amino-2-methyl-5-(phosphooxymethyl)pyrimidine (R03471, EC 2.7.1.49). Catalysed by hydroxymethylpyrimidine kinase / phosphomethylpyrimidine kinase / thiamine-phosphate diphosphorylase: Sbal_2023.
Enzyme N6-(dihydrolipoyl)lysine <=> Enzyme N6-(lipoyl)lysine. Enzyme N6-(dihydrolipoyl)lysine + NAD+ <=> Enzyme N6-(lipoyl)lysine + NADH + H+ (R07618, EC 1.8.1.4). Catalysed by dihydrolipoyl dehydrogenase: Sbal_3911.
L-Methionine => S-Adenosyl-L-methionine. Orthophosphate + Diphosphate + S-Adenosyl-L-methionine <=> ATP + L-Methionine + H2O (R00177, EC 2.5.1.6). Catalysed by S-adenosylmethionine synthetase: Sbal_0826, Sbal_3878.
Cob(I)alamin => Cobamide coenzyme. ATP + Cob(I)alamin <=> Triphosphate + Cobamide coenzyme (R01492, EC 2.5.1.17). Catalysed by cob(I)alamin adenosyltransferase: Sbal_3360.
3-(4-Hydroxyphenyl)pyruvate => Homogentisate. 3-(4-Hydroxyphenyl)pyruvate + Oxygen <=> Homogentisate + CO2 (R02521, EC 1.13.11.27). Catalysed by 4-hydroxyphenylpyruvate dioxygenase: Sbal_2616.
L-Cysteine => [Enzyme]-S-sulfanylcysteine. [Enzyme]-cysteine + L-Cysteine <=> [Enzyme]-S-sulfanylcysteine + L-Alanine (R07460, EC 2.8.1.7). Catalysed by cysteine desulfurase: Sbal_2397.
7,8-Dihydrobiopterin => Tetrahydrobiopterin. Tetrahydrobiopterin + NADP+ <=> 7,8-Dihydrobiopterin + NADPH + H+ (R11765, EC 1.5.1.3). Catalysed by dihydrofolate reductase: Sbal_0972.
THF-polyglutamate <=> THF-polyglutamate. ATP + THF-polyglutamate(n) + L-Glutamate <=> ADP + Orthophosphate + THF-polyglutamate(n+1) (R04241, EC 6.3.2.17). Catalysed by dihydrofolate synthase / folylpolyglutamate synthase: Sbal_2741.

## Other genes on the map
Sbal_3201: sterol-binding domain protein [K24843]

Name of this pathway: Biosynthesis of cofactors - Shewanella baltica OS155
KEGG pathway sbl01240

## Modules complete in this genome
Riboflavin biosynthesis, plants and bacteria, GTP => riboflavin/FMN/FAD (M00125)
Tetrahydrofolate biosynthesis, GTP => THF (M00126)
Thiamine biosynthesis, prokaryotes, AIR (+ DXP/tyrosine) => TMP/TPP (M00127)
Adenine ribonucleotide biosynthesis, IMP => ADP,ATP (M00049)
Pyrimidine ribonucleotide biosynthesis, UMP => UDP/UTP,CDP/CTP (M00052)
C1-unit interconversion, prokaryotes (M00140)
NAD biosynthesis, aspartate => quinolinate => NAD (M00115)
Menaquinone biosynthesis, chorismate (+ polyprenyl-PP) => menaquinol (M00116)
Ubiquinone biosynthesis, prokaryotes, chorismate (+ polyprenyl-PP) => ubiquinol (M00117)
Glutathione biosynthesis, glutamate => glutathione (M00118)
Coenzyme A biosynthesis, pantothenate => CoA (M00120)
Heme biosynthesis, plants and bacteria, glutamate => heme (M00121)
Biotin biosynthesis, pimeloyl-ACP/CoA => biotin (M00123)
Pyridoxal phosphate biosynthesis, erythrose-4P => pyridoxal-P (M00124)
Lipoic acid biosynthesis, plants and bacteria, octanoyl-ACP => dihydrolipoyl-E2/H (M00881)
Molybdenum cofactor biosynthesis, GTP => molybdenum cofactor (M00880)
Ubiquinone biosynthesis, O2-independent, prokaryotes, chorismate (+ polyprenyl-PP) => ubiquinol (M00989)
